Mycolic acid biosynthesis - Mycobacterium canettii CIPT 140070008
KEGG pathway mcv00074
Organism: Mycobacterium canettii CIPT 140070008 (Prokaryotes > Bacteria > Actinomycetota > Mycobacterium)
Derived from the reference map by orthology, which does not show that the pathway is active here.
Class: Metabolism > Lipid metabolism

## Meromycolic acid biosynthesis, initiation and elongation FAS II (KasA and KasB) (module M00886, complete in this genome)
Step 1: Acetyl-CoA => Malonyl-CoA. ATP + Acetyl-CoA + HCO3- <=> ADP + Orthophosphate + Malonyl-CoA (R00742, EC 6.4.1.2). Catalysed by acetyl-CoA/propionyl-CoA/long-chain acyl-CoA carboxylase, biotin carboxylase, biotin carboxyl carrier protein: accA (BN43_60300); acetyl-CoA/propionyl-CoA carboxylase carboxyl transferase subunit: accD (BN43_31490).
Step 2: Malonyl-CoA + Acyl-carrier protein => Malonyl-[acyl-carrier protein]. Malonyl-CoA + Acyl-carrier protein <=> CoA + Malonyl-[acyl-carrier protein] (R01626, EC 2.3.1.39, 2.3.1.-). Catalysed by [acyl-carrier-protein] S-malonyltransferase: fabD (BN43_20073), fabD (BN43_31486); fatty acid synthase, bacteria type: fas (BN43_40191).
Step 3: Long-chain acyl-CoA + Malonyl-[acyl-carrier protein] => Long-chain 3-oxoacyl-[acyl-carrier protein]. Long-chain acyl-CoA + Malonyl-[acyl-carrier protein] <=> Long-chain 3-oxoacyl-[acyl-carrier protein] + CoA + CO2 (R13257, EC 2.3.1.301). Catalysed by mycobacterial beta-ketoacyl-[acyl-carrier protein] synthase III: fabH (BN43_10584).
Step 4: From the product of step 2: Long-chain acyl-[acyl-carrier protein] + Malonyl-[acyl-carrier protein] => Long-chain 3-oxoacyl-[acyl-carrier protein]. Long-chain acyl-[acyl-carrier protein] + Malonyl-[acyl-carrier protein] <=> Long-chain 3-oxoacyl-[acyl-carrier protein] + CO2 + Acyl-carrier protein (R13258, EC 2.3.1.293). Catalysed by meromycolic acid 3-oxoacyl-[acyl-carrier protein] synthase I: kasA (BN43_31488).
Step 5: Long-chain 3-oxoacyl-[acyl-carrier protein] => Long-chain (3R)-3-hydroxyacyl-[acyl-carrier protein]. Long-chain (3R)-3-hydroxyacyl-[acyl-carrier protein] + NADP+ <=> Long-chain 3-oxoacyl-[acyl-carrier protein] + NADPH + H+ (R13259, EC 1.1.1.-). Catalysed by meromycolic acid 3-oxoacyl-[acyl-carrier protein] reductase: fabG (BN43_30596).
Step 6: Long-chain (3R)-3-hydroxyacyl-[acyl-carrier protein] => Long-chain trans-2-enoyl-[acyl-carrier protein]. Long-chain (3R)-3-hydroxyacyl-[acyl-carrier protein] <=> Long-chain trans-2-enoyl-[acyl-carrier protein] + H2O (R13260, EC 4.2.1.-). Catalysed by meromycolic acid (3R)-3-hydroxyacyl-[acyl-carrier protein] dehydratase HadA: BN43_20059; meromycolic acid (3R)-3-hydroxyacyl-[acyl-carrier protein] dehydratase HadB: BN43_20060.
Step 7: Long-chain trans-2-enoyl-[acyl-carrier protein] => Long-chain acyl-[acyl-carrier protein]. Long-chain acyl-[acyl-carrier protein] + NAD+ <=> Long-chain trans-2-enoyl-[acyl-carrier protein] + NADH + H+ (R13261, EC 1.3.1.118). Catalysed by meromycolic acid enoyl-[acyl-carrier protein] reductase: inhA (BN43_30597).
Step 8: From the product of step 2: Very-long-chain acyl-[acyl-carrier protein] + Malonyl-[acyl-carrier protein] => Very-long-chain 3-oxoacyl-[acyl-carrier protein]. Very-long-chain acyl-[acyl-carrier protein] + Malonyl-[acyl-carrier protein] <=> Very-long-chain 3-oxoacyl-[acyl-carrier protein] + CO2 + Acyl-carrier protein (R13262, EC 2.3.1.293). Catalysed by meromycolic acid 3-oxoacyl-[acyl-carrier protein] synthase I: kasA.
Step 9: Very-long-chain 3-oxoacyl-[acyl-carrier protein] => Very-long-chain (3R)-3-hydroxyacyl-[acyl-carrier protein]. Very-long-chain (3R)-3-hydroxyacyl-[acyl-carrier protein] + NADP+ <=> Very-long-chain 3-oxoacyl-[acyl-carrier protein] + NADPH + H+ (R13263, EC 1.1.1.-). Catalysed by meromycolic acid 3-oxoacyl-[acyl-carrier protein] reductase: fabG.
Step 10: Very-long-chain (3R)-3-hydroxyacyl-[acyl-carrier protein] => Very-long-chain trans-2-enoyl-[acyl-carrier protein]. Very-long-chain (3R)-3-hydroxyacyl-[acyl-carrier protein] <=> Very-long-chain trans-2-enoyl-[acyl-carrier protein] + H2O (R13264, EC 4.2.1.-). Catalysed by meromycolic acid (3R)-3-hydroxyacyl-[acyl-carrier protein] dehydratase HadA: BN43_20059; meromycolic acid (3R)-3-hydroxyacyl-[acyl-carrier protein] dehydratase HadB: BN43_20060.
Step 11: Very-long-chain trans-2-enoyl-[acyl-carrier protein] => Very-long-chain acyl-[acyl-carrier protein]. Very-long-chain acyl-[acyl-carrier protein] + NAD+ <=> Very-long-chain trans-2-enoyl-[acyl-carrier protein] + NADH + H+ (R13265, EC 1.3.1.118). Catalysed by meromycolic acid enoyl-[acyl-carrier protein] reductase: inhA.
Step 12: From the product of step 2: Ultra-long-chain mono-unsaturated acyl-[acyl-carrier protein] + Malonyl-[acyl-carrier protein] => Ultra-long-chain mono-unsaturated 3-oxo-fatty acyl-[acyl-carrier protein]. Ultra-long-chain mono-unsaturated acyl-[acyl-carrier protein] + Malonyl-[acyl-carrier protein] <=> Ultra-long-chain mono-unsaturated 3-oxo-fatty acyl-[acyl-carrier protein] + CO2 + Acyl-carrier protein (R13266, EC 2.3.1.293). Catalysed by meromycolic acid 3-oxoacyl-[acyl-carrier protein] synthase I: kasA.
Step 13: Ultra-long-chain mono-unsaturated 3-oxo-fatty acyl-[acyl-carrier protein] => Ultra-long-chain mono-unsaturated (3R)-3-hydroxyacyl-[acyl-carrier protein]. Ultra-long-chain mono-unsaturated (3R)-3-hydroxyacyl-[acyl-carrier protein] + NADP+ <=> Ultra-long-chain mono-unsaturated 3-oxo-fatty acyl-[acyl-carrier protein] + NADPH + H+ (R13267, EC 1.1.1.-). Catalysed by meromycolic acid 3-oxoacyl-[acyl-carrier protein] reductase: fabG.
Step 14: Ultra-long-chain mono-unsaturated (3R)-3-hydroxyacyl-[acyl-carrier protein] => Ultra-long-chain mono-unsaturated trans-2-enoyl-[acyl-carrier protein]. Ultra-long-chain mono-unsaturated (3R)-3-hydroxyacyl-[acyl-carrier protein] <=> Ultra-long-chain mono-unsaturated trans-2-enoyl-[acyl-carrier protein] + H2O (R13268, EC 4.2.1.-). Catalysed by meromycolic acid (3R)-3-hydroxyacyl-[acyl-carrier protein] dehydratase HadA: BN43_20059; meromycolic acid (3R)-3-hydroxyacyl-[acyl-carrier protein] dehydratase HadB: BN43_20060.
Step 15: Ultra-long-chain mono-unsaturated trans-2-enoyl-[acyl-carrier protein] => Ultra-long-chain mono-unsaturated acyl-[acyl-carrier protein]. Ultra-long-chain mono-unsaturated acyl-[acyl-carrier protein] + NAD+ <=> Ultra-long-chain mono-unsaturated trans-2-enoyl-[acyl-carrier protein] + NADH + H+ (R13269, EC 1.3.1.118). Catalysed by meromycolic acid enoyl-[acyl-carrier protein] reductase: inhA.
Step 16: From the product of step 2: Ultra-long-chain di-unsaturated acyl-[acyl-carrier protein] + Malonyl-[acyl-carrier protein] => Ultra-long-chain di-unsaturated 3-oxo-fatty acyl-[acyl-carrier protein]. Ultra-long-chain di-unsaturated acyl-[acyl-carrier protein] + Malonyl-[acyl-carrier protein] <=> Ultra-long-chain di-unsaturated 3-oxo-fatty acyl-[acyl-carrier protein] + CO2 + Acyl-carrier protein (R13270, EC 2.3.1.294). Catalysed by meromycolic acid 3-oxoacyl-[acyl-carrier protein] synthase II: kasB (BN43_31489).
Step 17: Ultra-long-chain di-unsaturated 3-oxo-fatty acyl-[acyl-carrier protein] => Ultra-long-chain di-unsaturated (3R)-3-hydroxyacyl-[acyl-carrier protein]. Ultra-long-chain di-unsaturated (3R)-3-hydroxyacyl-[acyl-carrier protein] + NADP+ <=> Ultra-long-chain di-unsaturated 3-oxo-fatty acyl-[acyl-carrier protein] + NADPH + H+ (R13271, EC 1.1.1.-). Catalysed by meromycolic acid 3-oxoacyl-[acyl-carrier protein] reductase: fabG.
Step 18: Ultra-long-chain di-unsaturated (3R)-3-hydroxyacyl-[acyl-carrier protein] => Ultra-long-chain di-unsaturated trans-2-enoyl-[acyl-carrier protein]. Ultra-long-chain di-unsaturated (3R)-3-hydroxyacyl-[acyl-carrier protein] <=> Ultra-long-chain di-unsaturated trans-2-enoyl-[acyl-carrier protein] + H2O (R13272, EC 4.2.1.-). Catalysed by meromycolic acid (3R)-3-hydroxyacyl-[acyl-carrier protein] dehydratase HadB: BN43_20060; meromycolic acid (3R)-3-hydroxyacyl-[acyl-carrier protein] dehydratase HadC: BN43_20061; meromycolic acid (3R)-3-hydroxyacyl-[acyl-carrier protein] dehydratase HadD: BN43_10548.
Step 19: Ultra-long-chain di-unsaturated trans-2-enoyl-[acyl-carrier protein] => Ultra-long-chain di-unsaturated acyl-[acyl-carrier protein]. Ultra-long-chain di-unsaturated acyl-[acyl-carrier protein] + NAD+ <=> Ultra-long-chain di-unsaturated trans-2-enoyl-[acyl-carrier protein] + NADH + H+ (R13273, EC 1.3.1.118). Catalysed by meromycolic acid enoyl-[acyl-carrier protein] reductase: inhA.

## Mycolic acid biosynthesis, meromycolic acid + alpha-carboxyacyl-CoA + trehalose => TMM => TDM/mAGP/GMM (module M00887, complete in this genome)
Step 1: Very-long-chain acyl-CoA => Very-long-chain alpha-carboxyacyl-CoA. ATP + Very-long-chain acyl-CoA + HCO3- <=> ADP + Orthophosphate + Very-long-chain alpha-carboxyacyl-CoA (R13256, EC 6.4.1.-). Catalysed by acetyl-CoA/propionyl-CoA/long-chain acyl-CoA carboxylase, biotin carboxylase, biotin carboxyl carrier protein: accA; long-chain acyl-CoA carboxylase carboxyl transferase subunit: accD (BN43_90314); propionyl-CoA/long-chain acyl-CoA carboxylase carboxyl transferase subunit: accD (BN43_60295); acyl-CoA carboxylase epsilon subunit: BN43_60296.
Step 2: New starting compound: Meromycolic acid => Meromycoloyl-[acp Pks13]. ATP + Meromycolic acid + Acyl-carrier protein <=> AMP + Diphosphate + Meromycoloyl-[acp Pks13] (R13274, EC 6.2.1.-). Catalysed by fatty acyl-AMP ligase FadD32: fadD (BN43_90316).
Step 3: Meromycoloyl-[acp Pks13] + Very-long-chain alpha-carboxyacyl-CoA + alpha,alpha-Trehalose => Trehalose mycolic-beta-ketoester. Meromycoloyl-[acp] + Very-long-chain alpha-carboxyacyl-CoA + alpha,alpha-Trehalose <=> Trehalose mycolic-beta-ketoester + CoA + CO2 + Acyl-carrier protein (R13275). Catalysed by polyketide synthase 13: pks (BN43_90315).
Step 4: Trehalose mycolic-beta-ketoester => Trehalose monomycolate. Trehalose monomycolate + NADP+ <=> Trehalose mycolic-beta-ketoester + NADPH + H+ (R13276). Catalysed by mycolic acid reductase: BN43_40176.
Step 5: Trehalose monomycolate => Trehalose dimycolate. 2 Trehalose monomycolate <=> alpha,alpha-Trehalose + Trehalose dimycolate (R13277, EC 2.3.1.122). Catalysed by diacylglycerol O-acyltransferase / trehalose O-mycolyltransferase / mycolyltransferase Ag85: fbpC (BN43_10150), fbpB (BN43_31028), fbpA (BN43_90319).
Step 6: From the product of step 4: Trehalose monomycolate => mAGP. Trehalose monomycolate + AGP <=> alpha,alpha-Trehalose + mAGP (R13278, EC 2.3.1.-). Catalysed by diacylglycerol O-acyltransferase / trehalose O-mycolyltransferase / mycolyltransferase Ag85: fbpC, fbpB, fbpA.
Step 7: From the product of step 4: Trehalose monomycolate + D-Glucose => Glucose monomycolate. Trehalose monomycolate + D-Glucose <=> alpha,alpha-Trehalose + Glucose monomycolate (R13280, EC 2.3.1.-). Catalysed by diacylglycerol O-acyltransferase / trehalose O-mycolyltransferase / mycolyltransferase Ag85: fbpC, fbpB, fbpA.

## Further reactions
- Trehalose dimycolate => Mycolic acid. Trehalose dimycolate + H2O <=> Mycolic acid + Trehalose monomycolate (R13279). Catalysed by trehalose dimycolate hydrolase: cut (BN43_70119).
- Apo-[acyl-carrier protein] => Acyl-carrier protein. CoA + Apo-[acyl-carrier protein] <=> Adenosine 3',5'-bisphosphate + Acyl-carrier protein (R01625, EC 2.7.8.7). Catalysed by holo-[acyl-carrier protein] synthase: acpS (BN43_40190); enterobactin synthetase component D / holo-[acyl-carrier protein] synthase: BN43_40480.

## Other genes on the map
- BN43_30444: Putative acyl carrier protein (ACP) [K02078]
- acpM (BN43_31487): Meromycolate extension acyl carrier protein AcpM [K02078]
- desA (BN43_20267): Putative acyl-[acyl-carrier protein] desaturase DesA1 (acyl-[ACP] desaturase) (stearoyl-ACP desaturase) (protein des) [K03921; EC 1.14.19.2, 1.14.19.11, 1.14.19.26]
- desA (BN43_30150): Putative acyl-[acyl-carrier protein] desaturase DesA2 (acyl-[ACP] desaturase) (stearoyl-ACP desaturase) [K03922; EC 1.14.19.2, 1.14.19.-]
- umaA (BN43_10508): Putative mycolic acid synthase UmaA [K26590; EC 2.1.1.-]
- pcaA (BN43_10509): Mycolic acid synthase PcaA (cyclopropane synthase) [K26591]
- mmaA (BN43_20066): Methoxy mycolic acid synthase 4 MmaA4 (methyl mycolic acid synthase 4) (MMA4) (hydroxy mycolic acid synthase) [K26592]
- cmaA (BN43_20067): Cyclopropane-fatty-acyl-phospholipid synthase 1 [K26593]
- mmaA (BN43_20068): Methoxy mycolic acid synthase 2 MmaA2 (methyl mycolic acid synthase 2) (MMA2) (hydroxy mycolic acid synthase) [K26595]
- mma (BN43_20069): Methoxy mycolic acid synthase 1 MmaA1 (methyl mycolic acid synthase 1) (MMA1) (hydroxy mycolic acid synthase) [K26594; EC 2.1.1.-]
- cmaA (BN43_10547): Cyclopropane-fatty-acyl-phospholipid synthase 2 cmaA2 (cyclopropane fatty acid synthase) (CFA synthase) (cyclopropane mycolic acid synthase 2) (mycolic acid trans-cyclopropane synthetase) [K26596]
- fgd (BN43_10153): Putative f420-dependent glucose-6-phosphate dehydrogenase Fgd2 [K00120; EC 1.1.98.-]

## Modules complete in this genome
- Mycolic acid biosynthesis, meromycolic acid + alpha-carboxyacyl-CoA + trehalose => TMM => TDM/mAGP/GMM (M00887)
- Meromycolic acid biosynthesis, initiation and elongation FAS II (KasA) (M00885)
- Meromycolic acid biosynthesis, initiation and elongation FAS II (KasA and KasB) (M00886)
